A KEGG organism pathway
Organism: Porphyrobacter sp. HT-58-2 (Prokaryotes > Bacteria > Alphaproteobacteria > Porphyrobacter)
Genes are placed on KEGG's reference pathway by orthology. The organism may not use every step.

[Reactions]
  L-Glutamate => L-Glutamyl 5-phosphate. ATP + L-Glutamate <=> ADP + L-Glutamyl 5-phosphate (R00239, EC 2.7.2.11). Catalysed by glutamate 5-kinase: CHX26_07120.
  L-Glutamyl 5-phosphate => L-Glutamate 5-semialdehyde. L-Glutamate 5-semialdehyde + Orthophosphate + NADP+ <=> L-Glutamyl 5-phosphate + NADPH + H+ (R03313, EC 1.2.1.41). Catalysed by glutamate-5-semialdehyde dehydrogenase: CHX26_02195.

Name of this pathway: Carbapenem biosynthesis - Porphyrobacter sp. HT-58-2
KEGG pathway phz00332
Class: Metabolism > Biosynthesis of other secondary metabolites
